Reactions with no subsystem in Mycobacterium tuberculosis (strain ATCC 25177 / H37Ra) (part 1 of 8)
Subsystem of Path2Models BMID000000140923, a genome-scale metabolic model of Mycobacterium tuberculosis (strain ATCC 25177 / H37Ra). It holds 991 reactions and 633 genes.

1. R03157, EC 3.1.2.4, 6.2.1.-
   CoA + ATP + 3-hydroxypropanoate <=> 3-hydroxypropanoyl-CoA(4-) + ADP + phosphate  (intracellular)
   Genes: MRA_0038 or MRA_0860 or MRA_1561 or MRA_1562 or MRA_3552

2. Cystathionine L-homocysteine-lyase (deaminating), EC 4.4.1.8
   H2O + cystathionine <=> homocysteine zwitterion + NH4(+) + pyruvate  (intracellular)
   Genes: MRA_0077 or MRA_2311

3. MNXR2930_i, EC 2.1.1.10
   H(+) + 2 L-methionine zwitterion <=> S-methyl-L-methionine zwitterion + homocysteine zwitterion  (intracellular)
   Genes: MetaCyc_GJ8N_2565_MONOMER

4. MNXR24220_i, EC 1.7.2.2
   7 H(+) + nitrite + 6 a reduced cytochrome c552 <=> 6 an oxidized cytochrome c552 + NH4(+) + 2 H2O  (intracellular)
   Genes: MetaCyc_GJ8N_264_MONOMER or MetaCyc_GJ8N_2496_MONOMER

5. MNXR61471_i, EC 1.7.2.2
   7 H(+) + nitrite + 6 a reduced c-type cytochrome <=> NH4(+) + 2 H2O + 6 ferricytochrome c  (intracellular)
   Genes: MetaCyc_GJ8N_264_MONOMER or MetaCyc_GJ8N_2496_MONOMER

6. MNXR62051_i, EC 1.7.2.1
   H2O + nitric oxide + ferricytochrome c <=> 2 H(+) + nitrite + a reduced c-type cytochrome  (intracellular)
   Genes: MetaCyc_GJ8N_264_MONOMER or MetaCyc_GJ8N_2496_MONOMER

7. MNXR62554_i, EC 1.7.2.4
   H2O + 2 ferricytochrome c + dinitrogen <=> 2 H(+) + 2 a reduced c-type cytochrome + dinitrogen oxide  (intracellular)

8. MNXR62050_i, EC 1.7.2.5
   H2O + 2 ferricytochrome c + dinitrogen oxide <=> 2 H(+) + 2 a reduced c-type cytochrome + 2 nitric oxide  (intracellular)

9. MNXR61449_i, EC 1.10.2.2
   2 a reduced c-type cytochrome + L-glutamine residue <=> an ubiquinol + 2 ferricytochrome c  (intracellular)
   Genes: MetaCyc_GJ8N_2281_MONOMER

10. MNXR63940_i, EC 1.7.99.4
   nitrite + H2O + L-glutamine residue <=> an ubiquinol + nitrate  (intracellular)
   Genes: MetaCyc_GJ8N_1209_MONOMER or MetaCyc_GJ8N_1210_MONOMER or MetaCyc_GJ8N_1211_MONOMER or MetaCyc_GJ8N_1212_MONOMER or MetaCyc_GJ8N_1802_MONOMER

11. MNXR62394_i, EC 1.2.5.1
   H2O + pyruvate + L-glutamine residue <=> CO(2) + an ubiquinol + acetate  (intracellular)
   Genes: MetaCyc_GJ8N_2332_MONOMER

12. MNXR63900_i, EC 1.1.5.3
   L-glutamine residue + sn-glycerol 3-phosphate(2-) <=> an ubiquinol + glycerone phosphate  (intracellular)
   Genes: MetaCyc_GJ8N_2340_MONOMER or MetaCyc_GJ8N_3451_MONOMER

13. MNXR64189_i, EC 1.3.5.1
   succinate(2-) + L-glutamine residue <=> an ubiquinol + fumarate(2-)  (intracellular)
   Genes: MetaCyc_GJ8N_260_MONOMER or MetaCyc_GJ8N_3466_MONOMER or MetaCyc_GJ8N_3467_MONOMER or MetaCyc_GJ8N_259_MONOMER or MetaCyc_GJ8N_3468_MONOMER

14. MNXR63984_i
   H(+) + an ubiquinol + (S)-1-pyrroline-5-carboxylate <=> L-proline + L-glutamine residue  (intracellular)
   Genes: MetaCyc_GJ8N_1235_MONOMER

15. MNXR63906_i, EC 1.10.3.-
   4 H(+) + 2 H2O + 2 L-glutamine residue <=> 4 H(+) + 2 an ubiquinol + dioxygen  (intracellular)
   Genes: MetaCyc_GJ8N_1682_MONOMER or MetaCyc_GJ8N_1683_MONOMER

16. MNXR63912_i, EC 1.6.5.3, 1.6.5.9
   H(+) + NADH(2-) + L-glutamine residue <=> an ubiquinol + NAD(+)  (intracellular)
   Genes: MetaCyc_GJ8N_91_MONOMER or MetaCyc_GJ8N_3290_MONOMER or MetaCyc_GJ8N_3296_MONOMER

17. MNXR61961_i, EC 1.1.5.2
   beta-D-glucose + L-glutamine residue <=> an ubiquinol + D-glucono-1,5-lactone  (intracellular)

18. MNXR62587_i, EC 1.10.3.10, 1.10.3.11
   5 H(+) + 2 H2O + 2 L-glutamine residue <=> 5 H(+) + 2 an ubiquinol + dioxygen  (intracellular)
   Genes: MetaCyc_GJ8N_1682_MONOMER or MetaCyc_GJ8N_1683_MONOMER

19. MNXR62045_i, EC 1.6.5.3
   5 H(+) + NADH(2-) + L-glutamine residue <=> 4 H(+) + an ubiquinol + NAD(+)  (intracellular)
   Genes: MetaCyc_GJ8N_91_MONOMER or MetaCyc_GJ8N_3290_MONOMER or MetaCyc_GJ8N_3296_MONOMER or MetaCyc_GJ8N_3285_MONOMER or MetaCyc_GJ8N_3286_MONOMER or MetaCyc_GJ8N_3287_MONOMER or MetaCyc_GJ8N_3288_MONOMER or MetaCyc_GJ8N_3289_MONOMER or MetaCyc_GJ8N_3291_MONOMER or MetaCyc_GJ8N_3292_MONOMER or MetaCyc_GJ8N_3293_MONOMER or MetaCyc_GJ8N_3294_MONOMER or MetaCyc_GJ8N_3295_MONOMER or MetaCyc_GJ8N_3297_MONOMER or MetaCyc_GJ8N_3298_MONOMER

20. MNXR63948_i, EC 1.3.5.2, 1.3.99.11
   (S)-dihydroorotate + L-glutamine residue <=> an ubiquinol + orotate  (intracellular)
   Genes: MetaCyc_GJ8N_2221_MONOMER

21. MNXR62271_i, EC 1.1.5.5
   ethanol + L-glutamine residue <=> an ubiquinol + acetaldehyde  (intracellular)
   Genes: MetaCyc_GJ8N_1591_MONOMER or MetaCyc_GJ8N_1935_MONOMER

22. fluoroacetaldehyde:L-threonine aldehydetransferase, EC 2.2.1.8
   4-fluoro-L-threonine zwitterion + acetaldehyde <=> L-threonine zwitterion + fluoroacetaldehyde  (intracellular)

23. fluoroacetaldehyde:NAD+ oxidoreductase, EC 1.2.1.69
   H2O + fluoroacetaldehyde + NAD(+) <=> 2 H(+) + NADH(2-) + fluoroacetate  (intracellular)

24. 2-Propyn-1-al:NAD+ oxidoreductase, EC 1.2.1.3
   H2O + prop-2-ynal + NAD(+) <=> 2 H(+) + NADH(2-) + propynoate  (intracellular)
   Genes: MRA_0154 or MRA_0231 or MRA_0464 or MRA_0777

25. pyruvate:NAD+ 2-oxidoreductase (CoA-acetylating), EC 1.2.1.-, 1.2.1.51, 1.2.4.1, 1.8.1.4, 2.3.1.12
   CoA + pyruvate + NAD(+) <=> NADH(2-) + CO(2) + acetyl-CoA(4-)  (intracellular)
   Genes: MRA_0468 or MRA_0804 or MRA_0851 or MRA_2261 or MRA_2521 or MRA_2522 or MRA_2523 or MRA_3344 or MetaCyc_GJ8N_2332_MONOMER

26. Acetyl-CoA:carbon-dioxide ligase (ADP-forming), EC 6.4.1.2
   acetyl-CoA(4-) + Carboxybiotin-carboxyl-carrier protein <=> malonyl-CoA(5-) + Holo-[carboxylase]  (intracellular)
   Genes: MRA_0911 or MRA_2527 or MRA_3326

27. biotin-carboxyl-carrier-protein:carbon-dioxide ligase (ADP-forming), EC 6.3.4.14
   ATP + bicarbonate + Holo-[carboxylase] <=> Carboxybiotin-carboxyl-carrier protein + ADP + phosphate  (intracellular)
   Genes: MRA_2527 or MRA_3326 or MRA_0911

28. Tetrahydrosarcinapterin + Acetyl-CoA <=> 5-Methyl-H4SPT + CoA + CO, EC 2.3.1.-
   5,6,7,8-tetrahydrosarcinapterin + acetyl-CoA(4-) <=> 5-methyltetrahydrosarcinapterin(4-) + CoA + carbon monoxide(1+)  (intracellular)
   Genes: MRA_0382 or MRA_0383 or MRA_0384

29. MNXR63950_i, EC 2.3.1.16, 2.3.1.n11
   CoA + 3-oxo-5,6-dehydrosuberyl-CoA <=> acetyl-CoA(4-) + 2,3-dehydroadipyl-CoA  (intracellular)

30. MNXR63951_i, EC 4.2.1.17
   H2O + 2,3-dehydroadipyl-CoA <=> 3-hydroxyadipyl-CoA  (intracellular)
   Genes: MetaCyc_GJ8N_1183_MONOMER or MetaCyc_GJ8N_3522_MONOMER or MetaCyc_GJ8N_3523_MONOMER or MetaCyc_GJ8N_232_MONOMER or MetaCyc_GJ8N_468_MONOMER or MetaCyc_GJ8N_652_MONOMER or MetaCyc_GJ8N_699_MONOMER or MetaCyc_GJ8N_701_MONOMER or MetaCyc_GJ8N_939_MONOMER or MetaCyc_GJ8N_1008_MONOMER or MetaCyc_GJ8N_1115_MONOMER or MetaCyc_GJ8N_1116_MONOMER or MetaCyc_GJ8N_1188_MONOMER or MetaCyc_GJ8N_1189_MONOMER or MetaCyc_GJ8N_1529_MONOMER or MetaCyc_GJ8N_2010_MONOMER or MetaCyc_GJ8N_2596_MONOMER or MetaCyc_GJ8N_2801_MONOMER or MetaCyc_GJ8N_2953_MONOMER or MetaCyc_GJ8N_3175_MONOMER or MetaCyc_GJ8N_3665_MONOMER or MetaCyc_GJ8N_3699_MONOMER or MetaCyc_GJ8N_3934_MONOMER

31. MNXR63213_i, EC 2.3.1.174
   CoA + 3-oxoadipyl-CoA(5-) <=> acetyl-CoA(4-) + succinyl-CoA  (intracellular)

32. MNXR62033_i, EC 5.4.99.2
   (R)-methylmalonyl-CoA <=> succinyl-CoA  (intracellular)
   Genes: MetaCyc_GJ8N_1551_MONOMER or MetaCyc_GJ8N_1552_MONOMER

33. MNXR64187_i, EC 6.2.1.5
   ADP + phosphate + succinyl-CoA <=> CoA + succinate(2-) + ATP  (intracellular)
   Genes: MetaCyc_GJ8N_987_MONOMER or MetaCyc_GJ8N_988_MONOMER

34. succinate:acceptor oxidoreductase, EC 1.3.99.1
   AH2 + fumarate(2-) <=> succinate(2-) + an oxidized electron acceptor  (intracellular)
   Genes: MRA_0256 or MRA_0257 or MRA_1564 or MRA_1565 or MRA_1566 or MRA_1567 or MRA_3358 or MRA_3359 or MRA_3360 or MRA_3361 or MetaCyc_GJ8N_260_MONOMER or MetaCyc_GJ8N_1615_MONOMER or MetaCyc_GJ8N_1616_MONOMER or MetaCyc_GJ8N_3467_MONOMER or MetaCyc_GJ8N_1613_MONOMER or MetaCyc_GJ8N_3469_MONOMER

35. MNXR62687_i, EC 1.3.99.-
   3-oxo-24-ethyl-cholest-4,24-dien-26-oyl-CoA + AH2 <=> 3-oxo-24-ethyl-cholest-4-en-26-oyl-CoA + an oxidized electron acceptor  (intracellular)

36. MNXR22363_i, EC 6.2.1.-
   2 H(+) + 3-oxo-24-ethyl-cholest-4-en-26-oate + CoA + ATP <=> 3-oxo-24-ethyl-cholest-4-en-26-oyl-CoA + diphosphate(3-) + AMP  (intracellular)

37. MNXR22359_i, EC 6.2.1.-
   diphosphate(3-) + AMP + 3,24-dioxocholest-4-en-26-oyl-CoA <=> CoA + ATP + 3,24-dioxo-cholest-4-en-26-oate  (intracellular)

38. MNXR62686_i, EC 3.1.2.-
   2 H(+) + propanoyl-CoA + 3,24-dioxo-cholest-4-en-26-oate <=> 3-oxo-24-(isopropanoyl)-cholest-4,24-dien-26-oyl-CoA + H2O  (intracellular)

39. MNXR22361_i, EC 6.4.1.-
   H(+) + 3-oxo-24-(isopropanoyl)-cholest-4,24-dien-26-oyl-CoA + ADP + phosphate <=> 3-oxo-24-ethyl-cholest-4,24-dien-26-oyl-CoA + ATP + bicarbonate  (intracellular)

40. MNXR62080_i, EC 6.4.1.3
   H(+) + ADP + phosphate + (S)-methylmalonyl-CoA <=> ATP + bicarbonate + propanoyl-CoA  (intracellular)
   Genes: MetaCyc_GJ8N_1010_MONOMER or MetaCyc_GJ8N_1011_MONOMER or MetaCyc_GJ8N_2338_MONOMER or MetaCyc_GJ8N_2612_MONOMER or MetaCyc_GJ8N_2613_MONOMER or MetaCyc_GJ8N_3429_MONOMER or MetaCyc_GJ8N_3960_MONOMER

41. MNXR61852_i, EC 6.4.1.2
   H(+) + ADP + phosphate + malonyl-CoA <=> acetyl-CoA(4-) + ATP + bicarbonate  (intracellular)
   Genes: MetaCyc_GJ8N_1011_MONOMER or MetaCyc_GJ8N_2338_MONOMER or MetaCyc_GJ8N_2613_MONOMER or MetaCyc_GJ8N_3368_MONOMER or MetaCyc_GJ8N_3429_MONOMER or MetaCyc_GJ8N_3960_MONOMER or MetaCyc_GJ8N_1787_MONOMER

42. MNXR62331_i, EC 1.2.1.27
   H(+) + NADH(2-) + bicarbonate + propanoyl-CoA <=> CoA + H2O + NAD(+) + (S)-methylmalonate semialdehyde  (intracellular)
   Genes: MetaCyc_GJ8N_780_MONOMER

43. RXN-14056
   (R)-methylmalonate-semialdehyde <=> (S)-methylmalonate semialdehyde  (intracellular)

44. 2-Oxoglutarate dehydrogenase complex, EC 1.2.1.52, 1.2.4.2, 1.8.1.4, 2.3.1.61
   CoA + 2-oxoglutarate + NAD(+) <=> NADH(2-) + CO(2) + succinyl-CoA(5-)  (intracellular)
   Genes: MRA_0468 or MRA_0804 or MRA_2231 or MRA_2480 or MRA_2481 or MRA_3344

45. 2-oxoglutarate:[dihydrolipoyllysine-residue succinyltransferase]-lipoyllysine 2-oxidoreductase (decarboxylating, acceptor-succinylating), EC 1.2.4.2
   2 H(+) + 2-oxoglutarate + Enzyme N6-(lipoyl)lysine <=> CO(2) + [Dihydrolipoyllysine-residue succinyltransferase] S-succinyldihydrolipoyllysine  (intracellular)
   Genes: MRA_0468 or MRA_0804 or MRA_2231 or MRA_2480 or MRA_2481 or MRA_3344

46. RXN-13158.c, EC 1.1.1.85
   NAD(+) + (2R,3S)-3-isopropylmalate(2-) <=> NADH(2-) + CO(2) + 4-methyl-2-oxopentanoate  (intracellular)
   Genes: MRA_3024 or MetaCyc_GJ8N_3128_MONOMER

47. (S)-3-methyl-2-oxopentanoate:NAD+ 2-oxidoreductase (CoA-methylbutanoylating), EC 1.2.1.-, 1.2.1.25
   CoA + (S)-3-methyl-2-oxovalerate + NAD(+) <=> NADH(2-) + CO(2) + 2-methylbutanoyl-CoA  (intracellular)
   Genes: MetaCyc_GJ8N_2608_MONOMER

48. MNXR37192_i, EC 2.3.1.168
   2-methylbutanoyl-CoA + an [apo BCAA dehydrogenase E2 protein] N6-dihydrolipoyl-L-lysine <=> [lipoamide acyltransferase] N6-S-[2-methylbutanoyl]dihydrolipoyl-L-lysine + CoA  (intracellular)

49. MNXR20554_i, EC 1.2.4.4
   (S)-3-methyl-2-oxovalerate + an [apo BCAA dehydrogenase E2 protein] N6-lipoyl-L-lysine <=> [lipoamide acyltransferase] N6-S-[2-methylbutanoyl]dihydrolipoyl-L-lysine + CO(2)  (intracellular)
   Genes: MetaCyc_GJ8N_2606_MONOMER

50. MNXR62057_i, EC 4.1.1.8
   H(+) + oxalyl-CoA(5-) <=> CO(2) + formyl-CoA  (intracellular)
   Genes: MetaCyc_GJ8N_128_MONOMER

51. MNXR61948_i, EC 3.1.2.10
   H2O + formyl-CoA <=> H(+) + CoA + formate  (intracellular)

52. glycinamide ribonucleotide transformylase, EC 2.1.2.-
   H(+) + N(2)-formyl-N(1)-(5-phospho-D-ribosyl)glycinamide(2-) + ADP + phosphate <=> ATP + formate + N(1)-(5-phospho-D-ribosyl)glycinamide(1-)  (intracellular)
   Genes: MetaCyc_GJ8N_401_MONOMER

53. MNXR22038_i
   H(+) + a reduced hydrogenase 3 + CO(2) <=> an oxidized hydrogenase 3 + formate  (intracellular)

54. MNXR62576_i
   2 H(+) + a reduced hydrogenase 3 <=> an oxidized hydrogenase 3 + H2  (intracellular)
   Genes: MetaCyc_GJ8N_93_MONOMER or MetaCyc_GJ8N_94_MONOMER

55. MNXR63898_i, EC 1.12.99.6
   2 H(+) + H2 + a menaquinone <=> 2 H(+) + a menaquinol  (intracellular)
   Genes: MetaCyc_GJ8N_93_MONOMER or MetaCyc_GJ8N_94_MONOMER

56. MNXR52426_i, EC 1.7.5.1
   2 H(+) + nitrite + H2O + a menaquinone <=> 2 H(+) + nitrate + a menaquinol  (intracellular)
   Genes: MetaCyc_GJ8N_1209_MONOMER or MetaCyc_GJ8N_1210_MONOMER or MetaCyc_GJ8N_1211_MONOMER or MetaCyc_GJ8N_1212_MONOMER or MetaCyc_GJ8N_1802_MONOMER

57. MNXR52433_i, EC 1.7.2.3
   H2O + trimethylamine + a menaquinone <=> H(+) + a menaquinol + trimethylamine N-oxide  (intracellular)
   Genes: MetaCyc_GJ8N_1498_MONOMER

58. MNXR52112_i, EC 1.3.5.4
   succinate(2-) + a menaquinone <=> a menaquinol + fumarate(2-)  (intracellular)
   Genes: MetaCyc_GJ8N_258_MONOMER or MetaCyc_GJ8N_1614_MONOMER or MetaCyc_GJ8N_1615_MONOMER or MetaCyc_GJ8N_1616_MONOMER

59. MNXR63934_i, EC 1.3.5.3
   protoporphyrinogen(2-) + 3 a menaquinone <=> 3 a menaquinol + Protoporphyrin  (intracellular)

60. MNXR52452_i, EC 1.1.5.4
   a menaquinol + oxaloacetate <=> a menaquinone + (S)-malate  (intracellular)
   Genes: MetaCyc_GJ8N_2974_MONOMER

61. MNXR37177_i, EC 1.1.5.4
   a quinone + (S)-malate <=> a quinol + oxaloacetate  (intracellular)
   Genes: MetaCyc_GJ8N_2431_MONOMER or MetaCyc_GJ8N_2974_MONOMER

62. NADPH:quinone oxidoreductase, EC 1.6.5.10, 1.6.5.2
   H(+) + a quinone + NADPH <=> a quinol + NADP(+)  (intracellular)
   Genes: MetaCyc_GJ8N_159_MONOMER or MetaCyc_GJ8N_3281_MONOMER

63. MNXR32099_i, EC 1.3.1.54
   H(+) + NADPH + precorrin-6A <=> NADP(+) + precorrin-6B  (intracellular)
   Genes: MetaCyc_GJ8N_2151_MONOMER

64. MNXR62989_i, EC 1.1.1.100
   H(+) + NADPH + 3-oxo-docosapentaenoyl-CoA <=> NADP(+) + 3-hydroxy-docosapentaenoyl-CoA  (intracellular)
   Genes: MetaCyc_GJ8N_1541_MONOMER or MetaCyc_GJ8N_253_MONOMER or MetaCyc_GJ8N_1404_MONOMER or MetaCyc_GJ8N_2889_MONOMER or MetaCyc_GJ8N_3652_MONOMER

65. MNXR21506_i, EC 1.1.1.100
   H(+) + a 3-oxo-glutaryl-[acp] methyl ester + NADPH <=> a 3R-hydroxyglutaryl-[acp] methyl ester + NADP(+)  (intracellular)
   Genes: MetaCyc_GJ8N_253_MONOMER or MetaCyc_GJ8N_1404_MONOMER or MetaCyc_GJ8N_2889_MONOMER or MetaCyc_GJ8N_3652_MONOMER

66. MNXR21507_i, EC 4.2.1.59
   a 3R-hydroxyglutaryl-[acp] methyl ester <=> an enoylglutaryl-[acp] methyl ester + H2O  (intracellular)

67. MNXR21508_i, EC 1.3.1.10
   H(+) + an enoylglutaryl-[acp] methyl ester + NADPH <=> a glutaryl-[acp] methyl ester + NADP(+)  (intracellular)
   Genes: MetaCyc_GJ8N_1542_MONOMER

68. MNXR37413_i, EC 2.3.1.41
   a 3-oxo-pimelyl-[acp] methyl ester + CO(2) + holo-[acyl-carrier protein] <=> a glutaryl-[acp] methyl ester + a malonyl-[acp]  (intracellular)
   Genes: MetaCyc_GJ8N_549_MONOMER or MetaCyc_GJ8N_2336_MONOMER

69. MNXR37831_i
   3 H2O + isobutyryl-CoA + 2 a malonyl-[acp] <=> CoA + 4 dioxygen + 8-methylnonenoate + 2 holo-[acyl-carrier protein]  (intracellular)
   Genes: MetaCyc_GJ8N_2638_MONOMER or MetaCyc_GJ8N_3873_MONOMER

70. MNXR37414_i, EC 2.3.1.47
   H(+) + a pimelyl-[acp] + L-alanine zwitterion <=> 8-amino-7-oxononanoic acid zwitterion + CO(2) + holo-[acyl-carrier protein]  (intracellular)
   Genes: MetaCyc_GJ8N_38_MONOMER or MetaCyc_GJ8N_1630_MONOMER

71. MNXR63989_i, EC 2.3.1.181
   an octanoyl-[acp] + lipoylprotein <=> a [lipoyl-carrier protein] N6-octanoyl-L-lysine + holo-[acyl-carrier protein]  (intracellular)
   Genes: MetaCyc_GJ8N_2302_MONOMER

72. MNXR63990_i, EC 2.8.1.8
   2 5'-deoxyadenosine + 2 L-methionine zwitterion + a [lipoyl-carrier protein] N6-lipoyl-L-lysine <=> 2 S-adenosyl-L-methionine + a [lipoyl-carrier protein] N6-octanoyl-L-lysine + 2 hydrogen sulfide  (intracellular)
   Genes: MetaCyc_GJ8N_2303_MONOMER

73. MNXR63877_i
   ATP + octanoate + lipoylprotein <=> diphosphate(3-) + AMP + a [lipoyl-carrier protein] N6-octanoyl-L-lysine  (intracellular)

74. ATP:2,3-dihydroxybenzoate adenylyltransferase, EC 2.7.7.58
   H(+) + ATP + 2,3-dihydroxybenzoate <=> diphosphate(3-) + 2,3-dihydroxybenzoyl 5'-adenylate(1-)  (intracellular)
   Genes: MetaCyc_GJ8N_2488_MONOMER

75. MNXR63935_i, EC 2.5.1.75
   Dimethylallyl diphosphate + polynucleotide <=> diphosphate(3-) + a tRNA containing N6-dimethylallyladenosine  (intracellular)
   Genes: MetaCyc_GJ8N_2849_MONOMER

76. MNXR24017_i, EC 2.7.7.73
   diphosphate(3-) + a carboxy-adenylated-[ThiS sulfur-carrier protein] <=> a ThiS sulfur-carrier protein + ATP  (intracellular)

77. MNXR24802_i, EC 2.8.1.10
   2-iminoacetate + 1-deoxy-D-xylulose 5-phosphate(2-) + a thiocarboxy-adenylated-[ThiS-Protein] <=> a ThiS sulfur-carrier protein + 2 H2O + (R,Z)- 2-(2-carboxy-4-methylthiazol-5(2H)-ylidene)ethyl phosphate  (intracellular)
   Genes: MetaCyc_GJ8N_429_MONOMER

78. MNXR62641_i, EC 2.5.1.3
   2 H(+) + 2-Methyl-4-amino-5-hydroxymethylpyrimidine diphosphate + (R,Z)- 2-(2-carboxy-4-methylthiazol-5(2H)-ylidene)ethyl phosphate <=> diphosphate(3-) + CO(2) + thiamine(1+) monophosphate(2-)  (intracellular)
   Genes: MetaCyc_GJ8N_426_MONOMER

79. MNXR20414_i, EC 1.3.8.6
   CO(2) + crotonoyl-CoA(4-) + a reduced electron-transfer flavoprotein <=> an oxidized electron-transfer flavoprotein + glutaryl-CoA(5-)  (intracellular)
   Genes: MetaCyc_GJ8N_412_MONOMER

80. MNXR36760_i, EC 1.3.8.5
   an oxidized electron-transfer flavoprotein + 2-methylbutanoyl-CoA <=> a reduced electron-transfer flavoprotein + 2-methylbut-2-enoyl-CoA  (intracellular)

81. MNXR20413_i, EC 1.3.8.-
   an oxidized electron-transfer flavoprotein + glutaryl-CoA(5-) <=> a reduced electron-transfer flavoprotein + trans-glutaconyl-CoA  (intracellular)
   Genes: MetaCyc_GJ8N_412_MONOMER

82. MNXR20180_i, EC 1.3.8.1
   crotonoyl-CoA(4-) + a reduced electron-transfer flavoprotein <=> an oxidized electron-transfer flavoprotein + butanoyl-CoA  (intracellular)

83. MNXR63112_i, EC 1.3.8.7
   an oxidized electron-transfer flavoprotein + decanoyl-CoA <=> a reduced electron-transfer flavoprotein + trans-dec-2-enoyl-CoA  (intracellular)
   Genes: MetaCyc_GJ8N_141_MONOMER or MetaCyc_GJ8N_164_MONOMER or MetaCyc_GJ8N_225_MONOMER or MetaCyc_GJ8N_241_MONOMER or MetaCyc_GJ8N_255_MONOMER or MetaCyc_GJ8N_282_MONOMER or MetaCyc_GJ8N_698_MONOMER or MetaCyc_GJ8N_779_MONOMER or MetaCyc_GJ8N_906_MONOMER or MetaCyc_GJ8N_1009_MONOMER or MetaCyc_GJ8N_1012_MONOMER or MetaCyc_GJ8N_1399_MONOMER or MetaCyc_GJ8N_1524_MONOMER or MetaCyc_GJ8N_1742_MONOMER or MetaCyc_GJ8N_2008_MONOMER or MetaCyc_GJ8N_2009_MONOMER or MetaCyc_GJ8N_2611_MONOMER or MetaCyc_GJ8N_2846_MONOMER or MetaCyc_GJ8N_2912_MONOMER or MetaCyc_GJ8N_3197_MONOMER or MetaCyc_GJ8N_3279_MONOMER or MetaCyc_GJ8N_3280_MONOMER or MetaCyc_GJ8N_3423_MONOMER or MetaCyc_GJ8N_3654_MONOMER or MetaCyc_GJ8N_3655_MONOMER or MetaCyc_GJ8N_3692_MONOMER or MetaCyc_GJ8N_3693_MONOMER or MetaCyc_GJ8N_3709_MONOMER or MetaCyc_GJ8N_3711_MONOMER or MetaCyc_GJ8N_3712_MONOMER or MetaCyc_GJ8N_3713_MONOMER or MetaCyc_GJ8N_3723_MONOMER or MetaCyc_GJ8N_3917_MONOMER or MetaCyc_GJ8N_3958_MONOMER

84. MNXR62459_i, EC 1.3.8.7
   an oxidized electron-transfer flavoprotein + a medium-chain 2,3,4-saturated fatty acyl CoA <=> a reduced electron-transfer flavoprotein + a medium-chain trans-2,3-dehydroacyl-CoA  (intracellular)
   Genes: MetaCyc_GJ8N_141_MONOMER or MetaCyc_GJ8N_164_MONOMER or MetaCyc_GJ8N_225_MONOMER or MetaCyc_GJ8N_241_MONOMER or MetaCyc_GJ8N_255_MONOMER or MetaCyc_GJ8N_282_MONOMER or MetaCyc_GJ8N_698_MONOMER or MetaCyc_GJ8N_779_MONOMER or MetaCyc_GJ8N_906_MONOMER or MetaCyc_GJ8N_1009_MONOMER or MetaCyc_GJ8N_1012_MONOMER or MetaCyc_GJ8N_1399_MONOMER or MetaCyc_GJ8N_1524_MONOMER or MetaCyc_GJ8N_1742_MONOMER or MetaCyc_GJ8N_2008_MONOMER or MetaCyc_GJ8N_2009_MONOMER or MetaCyc_GJ8N_2611_MONOMER or MetaCyc_GJ8N_2846_MONOMER or MetaCyc_GJ8N_2912_MONOMER or MetaCyc_GJ8N_3197_MONOMER or MetaCyc_GJ8N_3279_MONOMER or MetaCyc_GJ8N_3280_MONOMER or MetaCyc_GJ8N_3423_MONOMER or MetaCyc_GJ8N_3654_MONOMER or MetaCyc_GJ8N_3655_MONOMER or MetaCyc_GJ8N_3692_MONOMER or MetaCyc_GJ8N_3693_MONOMER or MetaCyc_GJ8N_3709_MONOMER or MetaCyc_GJ8N_3711_MONOMER or MetaCyc_GJ8N_3712_MONOMER or MetaCyc_GJ8N_3713_MONOMER or MetaCyc_GJ8N_3723_MONOMER or MetaCyc_GJ8N_3917_MONOMER or MetaCyc_GJ8N_3958_MONOMER

85. MNXR61857_i, EC 1.3.8.-
   an oxidized electron-transfer flavoprotein + a 2,3,4-saturated fatty acyl CoA <=> a reduced electron-transfer flavoprotein + a trans-2-enoyl-CoA  (intracellular)
   Genes: MetaCyc_GJ8N_141_MONOMER or MetaCyc_GJ8N_164_MONOMER or MetaCyc_GJ8N_225_MONOMER or MetaCyc_GJ8N_241_MONOMER or MetaCyc_GJ8N_255_MONOMER or MetaCyc_GJ8N_282_MONOMER or MetaCyc_GJ8N_698_MONOMER or MetaCyc_GJ8N_779_MONOMER or MetaCyc_GJ8N_906_MONOMER or MetaCyc_GJ8N_1009_MONOMER or MetaCyc_GJ8N_1012_MONOMER or MetaCyc_GJ8N_1399_MONOMER or MetaCyc_GJ8N_1524_MONOMER or MetaCyc_GJ8N_1742_MONOMER or MetaCyc_GJ8N_2008_MONOMER or MetaCyc_GJ8N_2009_MONOMER or MetaCyc_GJ8N_2611_MONOMER or MetaCyc_GJ8N_2846_MONOMER or MetaCyc_GJ8N_2912_MONOMER or MetaCyc_GJ8N_3197_MONOMER or MetaCyc_GJ8N_3279_MONOMER or MetaCyc_GJ8N_3280_MONOMER or MetaCyc_GJ8N_3423_MONOMER or MetaCyc_GJ8N_3654_MONOMER or MetaCyc_GJ8N_3655_MONOMER or MetaCyc_GJ8N_3692_MONOMER or MetaCyc_GJ8N_3693_MONOMER or MetaCyc_GJ8N_3709_MONOMER or MetaCyc_GJ8N_3711_MONOMER or MetaCyc_GJ8N_3712_MONOMER or MetaCyc_GJ8N_3713_MONOMER or MetaCyc_GJ8N_3723_MONOMER or MetaCyc_GJ8N_3917_MONOMER or MetaCyc_GJ8N_3958_MONOMER

86. MNXR22911_i, EC 4.2.1.119
   H2O + a trans-2-enoyl-CoA <=> a (3R)-3-hydroxyacyl-CoA  (intracellular)
   Genes: MetaCyc_GJ8N_1183_MONOMER or MetaCyc_GJ8N_3522_MONOMER or MetaCyc_GJ8N_3523_MONOMER

87. MNXR20609_i, EC 5.1.2.3
   a (3R)-3-hydroxyacyl-CoA <=> a (3S)-3-hydroxyacyl-CoA  (intracellular)
   Genes: MetaCyc_GJ8N_893_MONOMER

88. MNXR61444_i, EC 1.1.1.211, 1.1.1.35
   H(+) + NADH(2-) + 3-oxo-fatty acyl-CoA(4-) <=> a (3S)-3-hydroxyacyl-CoA + NAD(+)  (intracellular)
   Genes: MetaCyc_GJ8N_1779_MONOMER

89. MNXR20333_i, EC 4.2.1.17, 4.2.1.74
   H2O + a trans-2-enoyl-CoA <=> a (3S)-3-hydroxyacyl-CoA  (intracellular)
   Genes: MetaCyc_GJ8N_1183_MONOMER or MetaCyc_GJ8N_3522_MONOMER or MetaCyc_GJ8N_3523_MONOMER or MetaCyc_GJ8N_232_MONOMER or MetaCyc_GJ8N_468_MONOMER or MetaCyc_GJ8N_652_MONOMER or MetaCyc_GJ8N_699_MONOMER or MetaCyc_GJ8N_701_MONOMER or MetaCyc_GJ8N_939_MONOMER or MetaCyc_GJ8N_1008_MONOMER or MetaCyc_GJ8N_1115_MONOMER or MetaCyc_GJ8N_1116_MONOMER or MetaCyc_GJ8N_1188_MONOMER or MetaCyc_GJ8N_1189_MONOMER or MetaCyc_GJ8N_1529_MONOMER or MetaCyc_GJ8N_2010_MONOMER or MetaCyc_GJ8N_2596_MONOMER or MetaCyc_GJ8N_2801_MONOMER or MetaCyc_GJ8N_2953_MONOMER or MetaCyc_GJ8N_3175_MONOMER or MetaCyc_GJ8N_3665_MONOMER or MetaCyc_GJ8N_3699_MONOMER or MetaCyc_GJ8N_3934_MONOMER

90. L-Histidinol:NAD+ oxidoreductase, EC 1.1.1.23
   3 H(+) + 2 NADH(2-) + L-histidine zwitterion <=> L-histidinol(1+) + H2O + 2 NAD(+)  (intracellular)
   Genes: MRA_1609 or MetaCyc_GJ8N_1659_MONOMER

91. MNXR61443_i, EC 1.1.1.178
   H(+) + NADH(2-) + 2-methylacetoacetyl-CoA(4-) <=> 2-methyl-3-hydroxybutyryl-CoA + NAD(+)  (intracellular)
   Genes: MetaCyc_GJ8N_1191_MONOMER

92. MNXR64201_i, EC 4.2.1.17
   H2O + 2-methylbut-2-enoyl-CoA <=> 2-methyl-3-hydroxybutyryl-CoA  (intracellular)
   Genes: MetaCyc_GJ8N_1183_MONOMER or MetaCyc_GJ8N_3522_MONOMER or MetaCyc_GJ8N_3523_MONOMER or MetaCyc_GJ8N_232_MONOMER or MetaCyc_GJ8N_468_MONOMER or MetaCyc_GJ8N_652_MONOMER or MetaCyc_GJ8N_699_MONOMER or MetaCyc_GJ8N_701_MONOMER or MetaCyc_GJ8N_939_MONOMER or MetaCyc_GJ8N_1008_MONOMER or MetaCyc_GJ8N_1115_MONOMER or MetaCyc_GJ8N_1116_MONOMER or MetaCyc_GJ8N_1188_MONOMER or MetaCyc_GJ8N_1189_MONOMER or MetaCyc_GJ8N_1529_MONOMER or MetaCyc_GJ8N_2010_MONOMER or MetaCyc_GJ8N_2596_MONOMER or MetaCyc_GJ8N_2801_MONOMER or MetaCyc_GJ8N_2953_MONOMER or MetaCyc_GJ8N_3175_MONOMER or MetaCyc_GJ8N_3665_MONOMER or MetaCyc_GJ8N_3699_MONOMER or MetaCyc_GJ8N_3934_MONOMER

93. MNXR22364_i, EC 1.2.1.-
   2 H(+) + NADH(2-) + 3-oxo-24-ethyl-cholest-4-en-26-oate <=> 3-oxo-24-ethyl-26-al-cholest-4-ene + H2O + NAD(+)  (intracellular)

94. MNXR22365_i, EC 1.1.1.-
   H(+) + NADH(2-) + 3-oxo-24-ethyl-26-al-cholest-4-ene <=> 3-oxo-24-ethyl-26-hydroxy-cholest-4-ene + NAD(+)  (intracellular)

95. MNXR22366_i, EC 1.14.13.-
   H(+) + NADH(2-) + 3-oxo-24-ethyl-cholest-4-ene + dioxygen <=> 3-oxo-24-ethyl-26-hydroxy-cholest-4-ene + H2O + NAD(+)  (intracellular)

96. RXN-13854
   NH4(+) + 2 H2O + 3 NAD(+) <=> nitrite + 3 NADH(2-) + 4 H(+)  (intracellular)
   Genes: MetaCyc_GJ8N_264_MONOMER or MetaCyc_GJ8N_2496_MONOMER

97. (S)-Propane-1,2-diol:NAD+ oxidoreductase, EC 1.1.1.77
   H(+) + NADH(2-) + (S)-lactaldehyde <=> (S)-propane-1,2-diol + NAD(+)  (intracellular)

98. MNXR22324_i, EC 1.1.1.35
   H(+) + NADH(2-) + 3,22-dioxochol-4-en-24-oyl-CoA <=> NAD(+) + 22-hydroxy-3-oxochol-4-en-24-oyl-CoA  (intracellular)
   Genes: MetaCyc_GJ8N_1779_MONOMER

99. MNXR22323_i, EC 4.2.1.-
   3-oxochol-4,22-dien-24-oyl-CoA + H2O <=> 22-hydroxy-3-oxochol-4-en-24-oyl-CoA  (intracellular)

100. MNXR62429_i, EC 1.1.1.35
   H(+) + NADH(2-) + acetoacetyl-CoA <=> (S)-3-hydroxybutanoyl-CoA(4-) + NAD(+)  (intracellular)
   Genes: MetaCyc_GJ8N_1779_MONOMER

101. MNXR61626_i, EC 1.1.1.157
   H(+) + NADPH + acetoacetyl-CoA <=> (S)-3-hydroxybutanoyl-CoA(4-) + NADP(+)  (intracellular)
   Genes: MetaCyc_GJ8N_481_MONOMER

102. MNXR23469_i
   H2O + N-phenylhydroxylamine + 2 NADP(+) <=> 2 H(+) + nitrobenzene + 2 NADPH  (intracellular)

103. MNXR23888_i, EC 1.1.1.100
   H(+) + a 3-oxo-petroslinoyl-[acp] + NADPH <=> a (R)-3-hydroxypetroselinoyl-[acp] + NADP(+)  (intracellular)
   Genes: MetaCyc_GJ8N_1541_MONOMER

104. MNXR23889_i, EC 4.2.1.-
   a petrosel-2-enoyl-[acp] + H2O <=> a (R)-3-hydroxypetroselinoyl-[acp]  (intracellular)

105. MNXR64039_i, EC 1.1.1.100
   H(+) + a cis-delta13-3-oxo-C32:1-[acp] + NADPH <=> a cis-delta13-3-hydroxyC32:1-[acp] + NADP(+)  (intracellular)
   Genes: MetaCyc_GJ8N_1541_MONOMER

106. MNXR24476_i
   a cis-delta13-3-hydroxyC32:1-[acp] <=> a trans-delta2-cis-delta13-C32:2-[acp] + H2O  (intracellular)

107. MNXR64044_i, EC 1.3.1.-
   H(+) + NADH(2-) + a trans-delta2-cis-delta13-C32:2-[acp] <=> a cis-delta13-C32:1-[acp] + NAD(+)  (intracellular)

108. MNXR64047_i, EC 2.3.1.41
   a cis-delta13-C32:1-[acp] + a malonyl-[acp] <=> a cis-delta15-3-oxo-C34:1-[acp] + CO(2) + holo-[acyl-carrier protein]  (intracellular)
   Genes: MetaCyc_GJ8N_549_MONOMER or MetaCyc_GJ8N_2336_MONOMER

109. MNXR64051_i, EC 1.1.1.100
   H(+) + a cis-delta15-3-oxo-C34:1-[acp] + NADPH <=> a cis-delta15-3-hydroxyC34:1-[acp] + NADP(+)  (intracellular)
   Genes: MetaCyc_GJ8N_1541_MONOMER

110. MNXR24513_i
   H2O + a trans-delta2-cis-delta15-C34:2-[acp] <=> a cis-delta15-3-hydroxyC34:1-[acp]  (intracellular)

111. MNXR64059_i, EC 1.1.1.100
   H(+) + a cis,cis-delta19,37-3-oxo-C56:2-[acp] + NADPH <=> a cis,cis-delta19,37-3-hydroxy-C56:2-[acp] + NADP(+)  (intracellular)
   Genes: MetaCyc_GJ8N_1541_MONOMER or MetaCyc_GJ8N_253_MONOMER or MetaCyc_GJ8N_1404_MONOMER or MetaCyc_GJ8N_2889_MONOMER or MetaCyc_GJ8N_3652_MONOMER

112. MNXR24528_i
   a cis,cis-delta19,37-3-hydroxy-C56:2-[acp] <=> a trans-delta2-cis,cis-delta19,37-C56:3-[acp] + H2O  (intracellular)

113. MNXR64064_i, EC 1.3.1.-
   H(+) + NADH(2-) + a trans-delta2-cis,cis-delta19,37-C56:3-[acp] <=> NAD(+) + a cis,cis-delta19-37-C56:2-[acp]  (intracellular)

114. MNXR64071_i, EC 2.3.1.179
   a malonyl-[acp] + a cis,cis-delta19-37-C56:2-[acp] <=> a cis,cis-delta21,39-3-oxo-C58:2-[acp] + CO(2) + holo-[acyl-carrier protein]  (intracellular)
   Genes: MetaCyc_GJ8N_2337_MONOMER